A KEGG organism pathway
Organism: Streptomyces ficellus (Prokaryotes > Bacteria > Actinomycetota > Streptomyces) (part 5 of 9)
Projected from a reference pathway through KEGG orthologs, so not all of it need apply to this organism.

[Reaction sequence 74 (genes listed for only part of it)]
(1) L-Tyrosine <=> 3-(4-Hydroxyphenyl)pyruvate. L-Tyrosine + 2-Oxoglutarate <=> 3-(4-Hydroxyphenyl)pyruvate + L-Glutamate (R00734, EC 2.6.1.1, 2.6.1.9). Catalysed by aspartate aminotransferase: EIZ62_13170; histidinol-phosphate aminotransferase: hisC, EIZ62_24860.
(2) 3-(4-Hydroxyphenyl)pyruvate <=> Homogentisate. 3-(4-Hydroxyphenyl)pyruvate + Oxygen <=> Homogentisate + CO2 (R02521, EC 1.13.11.27). Catalysed by 4-hydroxyphenylpyruvate dioxygenase: hppD (EIZ62_20755).
(3) Homogentisate <=> 4-Maleylacetoacetate. Homogentisate + Oxygen <=> 4-Maleylacetoacetate (R02519, EC 1.13.11.5). Catalysed by homogentisate 1,2-dioxygenase: hmgA (EIZ62_26600).
(4) 4-Maleylacetoacetate <=> 4-Fumarylacetoacetate. Reaction R03181. No gene is listed for this step.
(5) 4-Fumarylacetoacetate <=> Acetoacetate + Fumarate. Acetoacetate + Fumarate <=> 4-Fumarylacetoacetate + H2O (R01364, EC 3.7.1.2). Catalysed by fumarylacetoacetase: fahA (EIZ62_13390).

[Reaction sequence 75 (genes listed for only part of it)]
(1) D-Glucose 1-phosphate <=> ADP-glucose. Reaction R00948. No gene is listed for this step.
(2) ADP-glucose <=> Amylose. Reaction R02421. No gene is listed for this step.
(3) Amylose <=> Starch (R02110, EC 2.4.1.18). Catalysed by 1,4-alpha-glucan branching enzyme: glgB (EIZ62_09300), glgB (EIZ62_10085).
(4) Starch <=> Maltodextrin. Starch + n H2O <=> (n+1) Maltodextrin (R11261, EC 3.2.1.68). Catalysed by isoamylase: glgX (EIZ62_06510), glgX (EIZ62_09205), glgX (EIZ62_10055).
(5) Maltodextrin <=> 1-alpha-D-[(1->4)-alpha-D-Glucosyl](n-1)-alpha-D-glucopyranoside (R01824, EC 5.4.99.15). Catalysed by (1->4)-alpha-D-glucan 1-alpha-D-glucosylmutase: treY (EIZ62_06515).
(6) 1-alpha-D-[(1->4)-alpha-D-Glucosyl](n-1)-alpha-D-glucopyranoside <=> alpha,alpha-Trehalose. 1-alpha-D-[(1->4)-alpha-D-Glucosyl](n-1)-alpha-D-glucopyranoside + H2O <=> alpha,alpha-Trehalose + Maltodextrin (R11256, EC 3.2.1.141). Catalysed by maltooligosyltrehalose trehalohydrolase: treZ (EIZ62_06530).

[Reaction sequence 76 (genes listed for only part of it)]
(1) Acetyl-CoA <=> Malonyl-CoA. ATP + Acetyl-CoA + HCO3- <=> ADP + Orthophosphate + Malonyl-CoA (R00742, EC 6.4.1.2). Catalysed by acetyl-CoA/propionyl-CoA/long-chain acyl-CoA carboxylase, biotin carboxylase, biotin carboxyl carrier protein: EIZ62_11945, EIZ62_19165.
(2) Malonyl-CoA <=> Malonyl-[acyl-carrier protein]. Malonyl-CoA + Acyl-carrier protein <=> CoA + Malonyl-[acyl-carrier protein] (R01626, EC 2.3.1.39). Catalysed by [acyl-carrier-protein] S-malonyltransferase: EIZ62_03890, EIZ62_23030.
(3) From the substrate of step 1: Acetyl-CoA <=> Acetyl-[acyl-carrier protein]. Reaction R01624. No gene is listed for this step.
(4) Acetyl-[acyl-carrier protein] + Malonyl-[acyl-carrier protein] <=> Acetoacetyl-[acp]. Acetyl-[acyl-carrier protein] + Malonyl-[acyl-carrier protein] <=> Acetoacetyl-[acp] + CO2 + Acyl-carrier protein (R04355, EC 2.3.1.179). Catalysed by 3-oxoacyl-[acyl-carrier-protein] synthase II: fabF (EIZ62_23015).
- Alternative to steps 3-4: Acetyl-CoA + Malonyl-[acyl-carrier protein] <=> Acetoacetyl-[acp]. Acetyl-CoA + Malonyl-[acyl-carrier protein] <=> Acetoacetyl-[acp] + CoA + CO2 (R10707, EC 2.3.1.180). Catalysed by 3-oxoacyl-[acyl-carrier-protein] synthase III: EIZ62_03920, EIZ62_05060, EIZ62_23025.

[Reaction sequence 77 (genes listed for only part of it)]
(1) D-Gluconic acid <=> 2-Dehydro-3-deoxy-D-gluconate. Reaction R01538. No gene is listed for this step.
(2) 2-Dehydro-3-deoxy-D-gluconate <=> 2-Dehydro-3-deoxy-6-phospho-D-gluconate. ATP + 2-Dehydro-3-deoxy-D-gluconate <=> ADP + 2-Dehydro-3-deoxy-6-phospho-D-gluconate (R01541, EC 2.7.1.45). Catalysed by 2-dehydro-3-deoxygluconokinase: EIZ62_01175, EIZ62_11675.
(3) 2-Dehydro-3-deoxy-6-phospho-D-gluconate <=> D-Glyceraldehyde 3-phosphate + Pyruvate (R05605, EC 4.1.2.14). Catalysed by 2-dehydro-3-deoxyphosphogluconate aldolase / (4S)-4-hydroxy-2-oxoglutarate aldolase: EIZ62_01180, eda (EIZ62_23575).
(4) D-Glyceraldehyde 3-phosphate <=> 3-Phospho-D-glyceroyl phosphate. Reaction R01061 (EIZ62_01855, gap), as in step 6 of reaction sequence 6.
(5) 3-Phospho-D-glyceroyl phosphate <=> 3-Phospho-D-glycerate. Reaction R01512 (EIZ62_25465), as in step 7 of reaction sequence 6.

[Reaction sequence 78 (genes listed for only part of it)]
(1) GTP <=> (8S)-3',8-Cyclo-7,8-dihydroguanosine 5'-triphosphate. GTP + S-Adenosyl-L-methionine + Reduced acceptor <=> (8S)-3',8-Cyclo-7,8-dihydroguanosine 5'-triphosphate + 5'-Deoxyadenosine + L-Methionine + Acceptor (R09394, EC 4.1.99.22). Catalysed by GTP 3',8-cyclase: moaA (EIZ62_25985).
(2) (8S)-3',8-Cyclo-7,8-dihydroguanosine 5'-triphosphate <=> Precursor Z. (8S)-3',8-Cyclo-7,8-dihydroguanosine 5'-triphosphate + H2O <=> Precursor Z + Diphosphate (R11372, EC 4.6.1.17). Catalysed by cyclic pyranopterin monophosphate synthase: moaC (EIZ62_19405).
(3) Precursor Z <=> Molybdopterin. Precursor Z + 2 Thiocarboxy-[sulfur-carrier protein] <=> Molybdopterin + 2 Sulfur-carrier protein (R09395, EC 2.8.1.12). Catalysed by molybdopterin synthase catalytic subunit: EIZ62_10805.
(4) Molybdopterin <=> Adenylated molybdopterin. Reaction R09726. No gene is listed for this step.
(5) Adenylated molybdopterin <=> Molybdoenzyme molybdenum cofactor. Adenylated molybdopterin + Molybdate <=> Molybdoenzyme molybdenum cofactor + AMP + H2O (R09735, EC 2.10.1.1). Catalysed by molybdopterin molybdotransferase: EIZ62_15940, EIZ62_19400.

[Reaction sequence 79 (genes listed for only part of it)]
(1) L-Glutamate + L-Cysteine <=> gamma-L-Glutamyl-L-cysteine. ATP + L-Glutamate + L-Cysteine <=> ADP + Orthophosphate + gamma-L-Glutamyl-L-cysteine (R00894, EC 6.3.2.2). Catalysed by glutamate---cysteine ligase: egtA (EIZ62_03270); glutamate---cysteine ligase / carboxylate-amine ligase: EIZ62_06275, EIZ62_30475, EIZ62_31115.
(2) New starting compound: L-Histidine <=> Hercynine. L-Histidine + 3 S-Adenosyl-L-methionine + H+ <=> Hercynine + 3 S-Adenosyl-L-homocysteine (R01169, EC 2.1.1.44). Catalysed by L-histidine Nalpha-methyltransferase: egtD (EIZ62_03285).
(3) gamma-L-Glutamyl-L-cysteine + Hercynine <=> gamma-L-Glutamyl-S-(hercyn-2-yl)-L-cysteine S-oxide. Hercynine + gamma-L-Glutamyl-L-cysteine + Oxygen <=> gamma-L-Glutamyl-S-(hercyn-2-yl)-L-cysteine S-oxide + H2O (R11013, EC 1.14.99.50). Catalysed by gamma-glutamyl hercynylcysteine S-oxide synthase: EIZ62_03275.
(4) gamma-L-Glutamyl-S-(hercyn-2-yl)-L-cysteine S-oxide <=> S-(Hercyn-2-yl)-L-cysteine S-oxide. gamma-L-Glutamyl-S-(hercyn-2-yl)-L-cysteine S-oxide + H2O <=> S-(Hercyn-2-yl)-L-cysteine S-oxide + L-Glutamate (R11021, EC 3.5.1.118). Catalysed by gamma-glutamyl hercynylcysteine S-oxide hydrolase: egtC (EIZ62_03280).
(5) S-(Hercyn-2-yl)-L-cysteine S-oxide <=> Ergothioneine. Reaction R11023. No gene is listed for this step.

[Reaction sequence 80]
(1) Chorismate <=> Prephenate (R01715, EC 5.4.99.5). Catalysed by chorismate mutase: EIZ62_25110; chorismate mutase: EIZ62_12610; chorismate mutase: aroH (EIZ62_26305).
(2) Prephenate <=> Phenylpyruvate. Prephenate <=> Phenylpyruvate + H2O + CO2 (R01373, EC 4.2.1.51). Catalysed by prephenate dehydratase: pheA (EIZ62_16615).
(3) Phenylpyruvate <=> L-Phenylalanine. L-Phenylalanine + 2-Oxoglutarate <=> Phenylpyruvate + L-Glutamate (R00694, EC 2.6.1.1, 2.6.1.9). Catalysed by aspartate aminotransferase: EIZ62_13170; histidinol-phosphate aminotransferase: hisC, EIZ62_24860.

[Reaction sequence 81 (genes listed for only part of it)]
(1) L-Methionine <=> S-Adenosyl-L-methionine. Orthophosphate + Diphosphate + S-Adenosyl-L-methionine <=> ATP + L-Methionine + H2O (R00177, EC 2.5.1.6). Catalysed by S-adenosylmethionine synthetase: EIZ62_03985, EIZ62_27860.
(2) S-Adenosyl-L-methionine <=> S-Adenosyl-L-homocysteine. Reaction R04858. No gene is listed for this step.
(3) S-Adenosyl-L-homocysteine <=> L-Homocysteine. S-Adenosyl-L-homocysteine + H2O <=> Adenosine + L-Homocysteine (R00192, EC 3.13.2.1). Catalysed by adenosylhomocysteinase: EIZ62_03990, EIZ62_20270, EIZ62_20765.
(4) L-Serine + L-Homocysteine <=> L-Cystathionine. Reaction R01290 (EIZ62_19925), as in step 1 of reaction sequence 53.

[Reaction sequence 82 (genes listed for only part of it)]
(1) Tetrahydrofolate <=> 5,10-Methylenetetrahydrofolate. 5,10-Methylenetetrahydrofolate + Glycine + H2O <=> Tetrahydrofolate + L-Serine (R00945, EC 2.1.2.1). Catalysed by glycine hydroxymethyltransferase: EIZ62_09155, EIZ62_09805, EIZ62_12345.
(2) 5,10-Methylenetetrahydrofolate <=> 5,10-Methenyltetrahydrofolate. 5,10-Methylenetetrahydrofolate + NADP+ <=> 5,10-Methenyltetrahydrofolate + NADPH (R01220, EC 1.5.1.5). Catalysed by methylenetetrahydrofolate dehydrogenase (NADP+) / methenyltetrahydrofolate cyclohydrolase: EIZ62_00985, EIZ62_12455.
(3) 5,10-Methenyltetrahydrofolate <=> 10-Formyltetrahydrofolate. 5,10-Methenyltetrahydrofolate + H2O <=> 10-Formyltetrahydrofolate + H+ (R01655, EC 3.5.4.9). Catalysed by methylenetetrahydrofolate dehydrogenase (NADP+) / methenyltetrahydrofolate cyclohydrolase: EIZ62_00985, EIZ62_12455.
(4) 10-Formyltetrahydrofolate <=> Tetrahydrofolate. Reaction R00943. No gene is listed for this step.

[Reaction sequence 83 (genes listed for only part of it)]
(1) L-Histidine <=> Urocanate. L-Histidine <=> Urocanate + Ammonia (R01168, EC 4.3.1.3). Catalysed by histidine ammonia-lyase: hutH (EIZ62_11880).
(2) Urocanate <=> 4-Imidazolone-5-propanoate. 4-Imidazolone-5-propanoate <=> Urocanate + H2O (R02914, EC 4.2.1.49). Catalysed by urocanate hydratase: EIZ62_19985.
(3) 4-Imidazolone-5-propanoate <=> N-Formimino-L-glutamate. 4-Imidazolone-5-propanoate + H2O <=> N-Formimino-L-glutamate (R02288, EC 3.5.2.7). Catalysed by imidazolonepropionase: EIZ62_20000.
(4) N-Formimino-L-glutamate <=> N-Formyl-L-glutamate. Reaction R02286. No gene is listed for this step.
(5) N-Formyl-L-glutamate <=> L-Glutamate. Reaction R00525. No gene is listed for this step.

[Reaction sequence 84 (genes listed for only part of it)]
(1) L-Glutamate <=> LysW-L-glutamate. Reaction R10929. No gene is listed for this step.
(2) LysW-L-glutamate <=> LysW-L-glutamyl 5-phosphate. LysW-L-glutamate + ATP <=> LysW-L-glutamyl 5-phosphate + ADP (R10930, EC 2.7.2.19). Catalysed by [amino group carrier protein]-L-2-aminoadipate/L-glutamate 6-kinase: EIZ62_06080.
(3) LysW-L-glutamyl 5-phosphate <=> LysW-L-glutamate 5-semialdehyde. LysW-L-glutamyl 5-phosphate + NADPH + H+ <=> LysW-L-glutamate 5-semialdehyde + NADP+ + Orthophosphate (R10931, EC 1.2.1.106). Catalysed by [amino group carrier protein]-6-phospho-L-2-aminoadipate/5-phospho-L-glutamate reductase: EIZ62_06085.
(4) LysW-L-glutamate 5-semialdehyde <=> LysW-L-ornithine. Reaction R10932. No gene is listed for this step.
(5) LysW-L-ornithine <=> L-Ornithine. LysW-L-ornithine + H2O <=> L-Ornithine + alpha-Aminoadipate carrier protein LysW (R10933, EC 3.5.1.132). Catalysed by [amino group carrier protein]-lysine/ornithine hydrolase: EIZ62_06130.

[Reaction sequence 85 (genes listed for only part of it)]
(1) Pyruvate <=> (R)-2-Methylmalate. Reaction R07399. No gene is listed for this step.
(2) (R)-2-Methylmalate <=> 2-Methylmaleate. (R)-2-Methylmalate <=> 2-Methylmaleate + H2O (R03896, EC 4.2.1.35). Catalysed by 3-isopropylmalate/(R)-2-methylmalate dehydratase large subunit: leuC; 3-isopropylmalate/(R)-2-methylmalate dehydratase small subunit: leuD.
(3) 2-Methylmaleate <=> D-erythro-3-Methylmalate. 2-Methylmaleate + H2O <=> D-erythro-3-Methylmalate (R03898, EC 4.2.1.35). Catalysed by 3-isopropylmalate/(R)-2-methylmalate dehydratase large subunit: leuC; 3-isopropylmalate/(R)-2-methylmalate dehydratase small subunit: leuD.
(4) D-erythro-3-Methylmalate <=> 2-Oxobutanoate. 2-Oxobutanoate + CO2 + NADH + H+ <=> D-erythro-3-Methylmalate + NAD+ (R00994, EC 1.1.1.85). Catalysed by 3-isopropylmalate dehydrogenase: EIZ62_08890.

[Reaction sequence 86 (genes listed for only part of it)]
(1) dTDP-4-oxo-6-deoxy-D-glucose <=> dTDP-3,4-dioxo-2,6-dideoxy-D-glucose. dTDP-4-oxo-6-deoxy-D-glucose <=> dTDP-3,4-dioxo-2,6-dideoxy-D-glucose + H2O (R05518, EC 4.2.1.159). Catalysed by dTDP-4-dehydro-6-deoxy-alpha-D-glucopyranose 2,3-dehydratase: EIZ62_04075, EIZ62_09585.
(2) dTDP-3,4-dioxo-2,6-dideoxy-D-glucose <=> dTDP-3-amino-2,3,6-trideoxy-4-keto-D-glucose. dTDP-3,4-dioxo-2,6-dideoxy-D-glucose + L-Glutamate <=> dTDP-3-amino-2,3,6-trideoxy-4-keto-D-glucose + 2-Oxoglutarate (R06631, EC 2.6.1.-). Catalysed by dTDP-3-amino-2,3,6-trideoxy-4-keto-D-glucose/dTDP-3-amino-3,4,6-trideoxy-alpha-D-glucose/dTDP-2,6-dideoxy-D-kanosamine transaminase: EIZ62_03940, EIZ62_09600.
(3) dTDP-3-amino-2,3,6-trideoxy-4-keto-D-glucose <=> dTDP-3-N,N-dimethylamino-2,3,6-trideoxy-4-keto-D-glucose. Reaction R11045. No gene is listed for this step.
(4) dTDP-3-N,N-dimethylamino-2,3,6-trideoxy-4-keto-D-glucose <=> dTDP-3-N,N-dimethylamino-4-oxo-2,3,6-trideoxy-L-allose (R11046, EC 5.1.3.-). Catalysed by 5-epimerase: EIZ62_04030, EIZ62_09595.
(5) dTDP-3-N,N-dimethylamino-4-oxo-2,3,6-trideoxy-L-allose <=> dTDP-L-megosamine. Reaction R11047. No gene is listed for this step.

[Reaction sequence 87 (genes listed for only part of it)]
(1) GMP <=> Guanosine. GMP + H2O <=> Guanosine + Orthophosphate (R01227, EC 3.1.3.5). Catalysed by 5'-nucleotidase: EIZ62_17550; 5'-nucleotidase: EIZ62_21225.
(2) Guanosine <=> Guanine. Guanosine + Orthophosphate <=> Guanine + alpha-D-Ribose 1-phosphate (R02147, EC 2.4.2.1). Catalysed by purine-nucleoside phosphorylase: EIZ62_11970; purine-nucleoside/S-methyl-5'-thioadenosine phosphorylase / adenosine deaminase: pgeF.
(3) Guanine <=> Xanthine. Reaction R01676. No gene is listed for this step.
(4) Xanthine <=> Urate. Reaction R02103 (EIZ62_06255, EIZ62_06260, EIZ62_29815, xdhB, EIZ62_06265), as in step 1 of reaction sequence 20.

[Reaction sequence 88 (genes listed for only part of it)]
(1) 5-(2-Hydroxyethyl)-4-methylthiazole <=> 4-Methyl-5-(2-phosphooxyethyl)thiazole. Reaction R04448. No gene is listed for this step.
(2) New starting compound: 4-Amino-5-hydroxymethyl-2-methylpyrimidine <=> 4-Amino-2-methyl-5-(phosphooxymethyl)pyrimidine. ATP + 4-Amino-5-hydroxymethyl-2-methylpyrimidine <=> ADP + 4-Amino-2-methyl-5-(phosphooxymethyl)pyrimidine (R03471, EC 2.7.1.49). Catalysed by hydroxymethylpyrimidine/phosphomethylpyrimidine kinase: thiD.
(3) 4-Amino-2-methyl-5-(phosphooxymethyl)pyrimidine <=> 4-Amino-5-hydroxymethyl-2-methylpyrimidine diphosphate. Reaction R04509 (thiD), as in step 7 of reaction sequence 68.
(4) 4-Amino-5-hydroxymethyl-2-methylpyrimidine diphosphate + 4-Methyl-5-(2-phosphooxyethyl)thiazole <=> Thiamin monophosphate. 4-Amino-5-hydroxymethyl-2-methylpyrimidine diphosphate + 4-Methyl-5-(2-phosphooxyethyl)thiazole <=> Diphosphate + Thiamin monophosphate (R03223, EC 2.5.1.3). Catalysed by thiamine-phosphate pyrophosphorylase: EIZ62_24595.

[Reaction sequence 89 (genes listed for only part of it)]
(1) L-Arginine <=> Agmatine. L-Arginine <=> Agmatine + CO2 (R00566, EC 4.1.1.19). Catalysed by arginine decarboxylase: EIZ62_02295; arginine decarboxylase: EIZ62_30565.
(2) Agmatine <=> Putrescine. Reaction R01157. No gene is listed for this step.
(3) New starting compound: S-Adenosyl-L-methionine <=> S-Adenosylmethioninamine. Reaction R00178. No gene is listed for this step.
(4) S-Adenosylmethioninamine + Putrescine <=> Spermidine. S-Adenosylmethioninamine + Putrescine <=> 5'-Methylthioadenosine + Spermidine (R01920, EC 2.5.1.16). Catalysed by spermidine synthase: EIZ62_15090, EIZ62_30170.

[Reaction sequence 90]
(1) Nitrate <=> Nitrite. Nitrite + Acceptor + H2O <=> Nitrate + Reduced acceptor (R00798, EC 1.7.99.-). Catalysed by assimilatory nitrate reductase electron transfer subunit: EIZ62_22760; assimilatory nitrate reductase catalytic subunit: EIZ62_22800.
(2) Nitrite <=> Ammonia. Ammonia + 3 NAD+ + 2 H2O <=> Nitrite + 3 NADH + 3 H+ (R00787, EC 1.7.1.15). Catalysed by nitrite reductase (NADH) large subunit: EIZ62_22755; nitrite reductase (NADH) small subunit: nirD (EIZ62_22750).

[Reaction sequence 91]
(1) Starch <=> D-Glucose 1-phosphate. Starch + Orthophosphate <=> Amylose + D-Glucose 1-phosphate (R02111, EC 2.4.1.1). Catalysed by glycogen phosphorylase: EIZ62_09250; 4-alpha-glucanotransferase: malQ (EIZ62_21960).
(2) D-Glucose 1-phosphate <=> D-Glucose 6-phosphate (R08639, EC 5.4.2.2). Catalysed by phosphoglucomutase: EIZ62_02005.

[Reaction sequence 92 (genes listed for only part of it)]
(1) dTDP-4-oxo-6-deoxy-D-glucose <=> dTDP-4-amino-4,6-dideoxy-D-glucose. Reaction R02773. No gene is listed for this step.
(2) dTDP-4-amino-4,6-dideoxy-D-glucose <=> dTDP-3-oxo-4,6-dideoxy-D-glucose. Reaction R08583. No gene is listed for this step.
(3) dTDP-3-oxo-4,6-dideoxy-D-glucose <=> dTDP-3-amino-3,4,6-trideoxy-D-glucose. dTDP-3-oxo-4,6-dideoxy-D-glucose + L-Glutamate <=> dTDP-3-amino-3,4,6-trideoxy-D-glucose + 2-Oxoglutarate (R06426, EC 2.6.1.106). Catalysed by dTDP-3-amino-2,3,6-trideoxy-4-keto-D-glucose/dTDP-3-amino-3,4,6-trideoxy-alpha-D-glucose/dTDP-2,6-dideoxy-D-kanosamine transaminase: EIZ62_03940, EIZ62_09600.
(4) dTDP-3-amino-3,4,6-trideoxy-D-glucose <=> dTDP-D-desosamine. dTDP-3-amino-3,4,6-trideoxy-D-glucose + 2 S-Adenosyl-L-methionine <=> dTDP-D-desosamine + 2 S-Adenosyl-L-homocysteine (R06427, EC 2.1.1.234). Catalysed by dTDP-3-amino-3,4,6-trideoxy-alpha-D-glucopyranose N,N-dimethyltransferase: EIZ62_04025.

[Reaction sequence 93 (genes listed for only part of it)]
(1) Sedoheptulose 7-phosphate <=> D-glycero-alpha-D-manno-Heptose 7-phosphate (R09769, EC 5.3.1.28). Catalysed by D-sedoheptulose 7-phosphate isomerase: EIZ62_30450.
(2) D-glycero-alpha-D-manno-Heptose 7-phosphate <=> D-glycero-alpha-D-manno-Heptose 1,7-bisphosphate. Reaction R09770. No gene is listed for this step.
(3) D-glycero-alpha-D-manno-Heptose 1,7-bisphosphate <=> D-glycero-alpha-D-manno-Heptose 1-phosphate. D-glycero-alpha-D-manno-Heptose 1,7-bisphosphate + H2O <=> D-glycero-alpha-D-manno-Heptose 1-phosphate + Orthophosphate (R09771, EC 3.1.3.83). Catalysed by D-glycero-D-manno-heptose 1,7-bisphosphate phosphatase: EIZ62_30490.
(4) D-glycero-alpha-D-manno-Heptose 1-phosphate <=> GDP-D-glycero-alpha-D-manno-heptose. Reaction R09772. No gene is listed for this step.

[Reaction sequence 94 (genes listed for only part of it)]
(1) Lycopene <=> gamma-Carotene (R05341, EC 5.5.1.19). Catalysed by lycopene beta-cyclase: EIZ62_00480.
(2) gamma-Carotene <=> beta-Carotene (R03824, EC 5.5.1.19). Catalysed by lycopene beta-cyclase: EIZ62_00480.
(3) beta-Carotene => beta-Cryptoxanthin. Reaction R07558. No gene is listed for this step.
(4) beta-Cryptoxanthin => Zeaxanthin. Reaction R07559. No gene is listed for this step.

[Further reactions]
- Acetoacetyl-[acp] <=> (3R)-3-Hydroxybutanoyl-[acyl-carrier protein]. (3R)-3-Hydroxybutanoyl-[acyl-carrier protein] + NADP+ <=> Acetoacetyl-[acp] + NADPH + H+ (R04533, EC 1.1.1.100). Catalysed by 3-oxoacyl-[acyl-carrier protein] reductase: EIZ62_05765, EIZ62_07730, EIZ62_25660, EIZ62_25940, fabG (EIZ62_26020), EIZ62_28505.
- Butyryl-[acp] + Malonyl-[acyl-carrier protein] <=> 3-Oxohexanoyl-[acp]. Butyryl-[acp] + Malonyl-[acyl-carrier protein] <=> 3-Oxohexanoyl-[acp] + CO2 + Acyl-carrier protein (R04952, EC 2.3.1.179). Catalysed by 3-oxoacyl-[acyl-carrier-protein] synthase II: fabF.
- 3-Oxohexanoyl-[acp] <=> (3R)-3-Hydroxyhexanoyl-[acyl-carrier protein]. (3R)-3-Hydroxyhexanoyl-[acyl-carrier protein] + NADP+ <=> 3-Oxohexanoyl-[acp] + NADPH + H+ (R04953, EC 1.1.1.100). Catalysed by 3-oxoacyl-[acyl-carrier protein] reductase: EIZ62_05765, EIZ62_07730, EIZ62_25660, EIZ62_25940, fabG, EIZ62_28505.
- Hexanoyl-[acp] + Malonyl-[acyl-carrier protein] <=> 3-Oxooctanoyl-[acp]. Hexanoyl-[acp] + Malonyl-[acyl-carrier protein] <=> 3-Oxooctanoyl-[acp] + CO2 + Acyl-carrier protein (R04957, EC 2.3.1.179). Catalysed by 3-oxoacyl-[acyl-carrier-protein] synthase II: fabF.
- 3-Oxooctanoyl-[acp] <=> (3R)-3-Hydroxyoctanoyl-[acyl-carrier protein]. (3R)-3-Hydroxyoctanoyl-[acyl-carrier protein] + NADP+ <=> 3-Oxooctanoyl-[acp] + NADPH + H+ (R04536, EC 1.1.1.100). Catalysed by 3-oxoacyl-[acyl-carrier protein] reductase: EIZ62_05765, EIZ62_07730, EIZ62_25660, EIZ62_25940, fabG, EIZ62_28505.
- Octanoyl-[acp] + Malonyl-[acyl-carrier protein] <=> 3-Oxodecanoyl-[acp]. Octanoyl-[acp] + Malonyl-[acyl-carrier protein] <=> 3-Oxodecanoyl-[acp] + CO2 + Acyl-carrier protein (R04960, EC 2.3.1.179). Catalysed by 3-oxoacyl-[acyl-carrier-protein] synthase II: fabF.
- 3-Oxodecanoyl-[acp] <=> (3R)-3-Hydroxydecanoyl-[acyl-carrier protein]. (3R)-3-Hydroxydecanoyl-[acyl-carrier protein] + NADP+ <=> 3-Oxodecanoyl-[acp] + NADPH (R04534, EC 1.1.1.100). Catalysed by 3-oxoacyl-[acyl-carrier protein] reductase: EIZ62_05765, EIZ62_07730, EIZ62_25660, EIZ62_25940, fabG, EIZ62_28505.
- Decanoyl-[acp] + Malonyl-[acyl-carrier protein] <=> 3-Oxododecanoyl-[acp]. Decanoyl-[acp] + Malonyl-[acyl-carrier protein] <=> 3-Oxododecanoyl-[acp] + CO2 + Acyl-carrier protein (R04963, EC 2.3.1.179). Catalysed by 3-oxoacyl-[acyl-carrier-protein] synthase II: fabF.
- 3-Oxododecanoyl-[acp] <=> (3R)-3-Hydroxydodecanoyl-[acyl-carrier protein]. (3R)-3-Hydroxydodecanoyl-[acyl-carrier protein] + NADP+ <=> 3-Oxododecanoyl-[acp] + NADPH + H+ (R04964, EC 1.1.1.100). Catalysed by 3-oxoacyl-[acyl-carrier protein] reductase: EIZ62_05765, EIZ62_07730, EIZ62_25660, EIZ62_25940, fabG, EIZ62_28505.
- Dodecanoyl-[acyl-carrier protein] + Malonyl-[acyl-carrier protein] <=> 3-Oxotetradecanoyl-[acp]. Dodecanoyl-[acyl-carrier protein] + Malonyl-[acyl-carrier protein] <=> 3-Oxotetradecanoyl-[acp] + CO2 + Acyl-carrier protein (R04726, EC 2.3.1.179). Catalysed by 3-oxoacyl-[acyl-carrier-protein] synthase II: fabF.
- 3-Oxotetradecanoyl-[acp] <=> (3R)-3-Hydroxytetradecanoyl-[acyl-carrier protein]. (3R)-3-Hydroxytetradecanoyl-[acyl-carrier protein] + NADP+ <=> 3-Oxotetradecanoyl-[acp] + NADPH + H+ (R04566, EC 1.1.1.100). Catalysed by 3-oxoacyl-[acyl-carrier protein] reductase: EIZ62_05765, EIZ62_07730, EIZ62_25660, EIZ62_25940, fabG, EIZ62_28505.
- Tetradecanoyl-[acp] + Malonyl-[acyl-carrier protein] <=> 3-Oxohexadecanoyl-[acp]. Tetradecanoyl-[acp] + Malonyl-[acyl-carrier protein] <=> 3-Oxohexadecanoyl-[acp] + CO2 + Acyl-carrier protein (R04968, EC 2.3.1.179). Catalysed by 3-oxoacyl-[acyl-carrier-protein] synthase II: fabF.
- 3-Oxohexadecanoyl-[acp] <=> (3R)-3-Hydroxypalmitoyl-[acyl-carrier protein]. (3R)-3-Hydroxypalmitoyl-[acyl-carrier protein] + NADP+ <=> 3-Oxohexadecanoyl-[acp] + NADPH + H+ (R04543, EC 1.1.1.100). Catalysed by 3-oxoacyl-[acyl-carrier protein] reductase: EIZ62_05765, EIZ62_07730, EIZ62_25660, EIZ62_25940, fabG, EIZ62_28505.
- (25R)-3alpha,7alpha,12alpha-Trihydroxy-5beta-cholestan-26-oyl-CoA <=> (25S)-3alpha,7alpha,12alpha-Trihydroxy-5beta-cholestan-26-oyl-CoA (R08734, EC 5.1.99.4). Catalysed by alpha-methylacyl-CoA racemase: EIZ62_03945, EIZ62_04590.
- (25R)-3alpha,7alpha-Dihydroxy-5beta-cholestanoyl-CoA <=> (25S)-3alpha,7alpha-Dihydroxy-5beta-cholestanoyl-CoA (R08739, EC 5.1.99.4). Catalysed by alpha-methylacyl-CoA racemase: EIZ62_03945, EIZ62_04590.
- 3-Oxopropanoate <=> 3-Hydroxypropanoate. 3-Hydroxypropanoate + NADP+ <=> 3-Oxopropanoate + NADPH + H+ (R09289, EC 1.1.1.-). Catalysed by 3-hydroxypropanoate dehydrogenase: EIZ62_11395, EIZ62_23315.
- 3-Hydroxypropionyl-CoA <=> Propenoyl-CoA. 3-Hydroxypropionyl-CoA <=> Propenoyl-CoA + H2O (R03045, EC 4.2.1.17). Catalysed by enoyl-CoA hydratase: EIZ62_09190; 3-hydroxyacyl-CoA dehydrogenase / enoyl-CoA hydratase / 3-hydroxybutyryl-CoA epimerase: EIZ62_04575.
- Long-chain trans-2-enoyl-[acyl-carrier protein] => Long-chain acyl-[acyl-carrier protein]. Long-chain acyl-[acyl-carrier protein] + NAD+ <=> Long-chain trans-2-enoyl-[acyl-carrier protein] + NADH + H+ (R13261, EC 1.3.1.118). Catalysed by meromycolic acid enoyl-[acyl-carrier protein] reductase: fabI (EIZ62_26025).
- Very-long-chain trans-2-enoyl-[acyl-carrier protein] => Very-long-chain acyl-[acyl-carrier protein]. Very-long-chain acyl-[acyl-carrier protein] + NAD+ <=> Very-long-chain trans-2-enoyl-[acyl-carrier protein] + NADH + H+ (R13265, EC 1.3.1.118). Catalysed by meromycolic acid enoyl-[acyl-carrier protein] reductase: fabI.
- Ultra-long-chain mono-unsaturated trans-2-enoyl-[acyl-carrier protein] <=> Ultra-long-chain mono-unsaturated acyl-[acyl-carrier protein]. Ultra-long-chain mono-unsaturated acyl-[acyl-carrier protein] + NAD+ <=> Ultra-long-chain mono-unsaturated trans-2-enoyl-[acyl-carrier protein] + NADH + H+ (R13269, EC 1.3.1.118). Catalysed by meromycolic acid enoyl-[acyl-carrier protein] reductase: fabI.
- Ultra-long-chain di-unsaturated trans-2-enoyl-[acyl-carrier protein] <=> Ultra-long-chain di-unsaturated acyl-[acyl-carrier protein]. Ultra-long-chain di-unsaturated acyl-[acyl-carrier protein] + NAD+ <=> Ultra-long-chain di-unsaturated trans-2-enoyl-[acyl-carrier protein] + NADH + H+ (R13273, EC 1.3.1.118). Catalysed by meromycolic acid enoyl-[acyl-carrier protein] reductase: fabI.
- 3-Oxo-OPC8-CoA <=> OPC6-CoA. OPC6-CoA + Acetyl-CoA <=> CoA + 3-Oxo-OPC8-CoA (R07891, EC 2.3.1.16). Catalysed by acetyl-CoA acyltransferase: EIZ62_23420, EIZ62_25040, EIZ62_06690.
- 3-Oxo-OPC6-CoA <=> OPC4-CoA. OPC4-CoA + Acetyl-CoA <=> CoA + 3-Oxo-OPC6-CoA (R07895, EC 2.3.1.16). Catalysed by acetyl-CoA acyltransferase: EIZ62_23420, EIZ62_25040, EIZ62_06690.
- 3-Oxo-OPC4-CoA <=> (+)-7-Isojasmonic acid CoA. (+)-7-Isojasmonic acid CoA + Acetyl-CoA <=> CoA + 3-Oxo-OPC4-CoA (R07899, EC 2.3.1.16). Catalysed by acetyl-CoA acyltransferase: EIZ62_23420, EIZ62_25040, EIZ62_06690.
- Dolichyl phosphate <=> Dolichyl beta-D-glucosyl phosphate. UDP-glucose + Dolichyl phosphate <=> UDP + Dolichyl beta-D-glucosyl phosphate (R01005, EC 2.4.1.117). Catalysed by dolichyl-phosphate beta-glucosyltransferase: EIZ62_06865.
- (2S)-Ethylmalonyl-CoA <=> (2R)-Ethylmalonyl-CoA (R09979, EC 5.1.99.1). Catalysed by methylmalonyl-CoA/ethylmalonyl-CoA epimerase: mce.
- (2R)-Ethylmalonyl-CoA <=> (2S)-Methylsuccinyl-CoA (R09292, EC 5.4.99.63). Catalysed by ethylmalonyl-CoA mutase: EIZ62_05460.
- 2-Oxoglutarate <=> L-Glutamate. L-Glutamate + NADP+ + H2O <=> 2-Oxoglutarate + Ammonia + NADPH + H+ (R00248, EC 1.4.1.13). Catalysed by glutamate synthase (NADPH) large chain: EIZ62_24990; glutamate synthase (NADPH) small chain: EIZ62_24995.
- D-Erythrose 4-phosphate + Glycerone phosphate <=> Sedoheptulose 1,7-bisphosphate. Sedoheptulose 1,7-bisphosphate <=> Glycerone phosphate + D-Erythrose 4-phosphate (R01829, EC 4.1.2.13). Catalysed by fructose-bisphosphate aldolase, class II: EIZ62_15070, EIZ62_17995.
- 5'-Methylthioadenosine <=> S-Methyl-5-thio-D-ribose 1-phosphate. 5'-Methylthioadenosine + Orthophosphate <=> Adenine + S-Methyl-5-thio-D-ribose 1-phosphate (R01402, EC 2.4.2.28). Catalysed by 5'-methylthioadenosine phosphorylase: EIZ62_19360; purine-nucleoside/S-methyl-5'-thioadenosine phosphorylase / adenosine deaminase: pgeF.
- S-Methyl-5-thio-D-ribose 1-phosphate <=> S-Methyl-5-thio-D-ribulose 1-phosphate (R04420, EC 5.3.1.23). Catalysed by methylthioribose-1-phosphate isomerase: mtnA (EIZ62_20335).
- Cobalt-sirohydrochlorin <=> Cobalt-factor III. Cobalt-sirohydrochlorin + S-Adenosyl-L-methionine <=> Cobalt-factor III + S-Adenosyl-L-homocysteine (R05808, EC 2.1.1.151). Catalysed by precorrin-2 C20-methyltransferase / precorrin-3B C17-methyltransferase: EIZ62_15600.
- Cobalt-precorrin 4 <=> Cobalt-precorrin 5A. Cobalt-precorrin 4 + S-Adenosyl-L-methionine <=> Cobalt-precorrin 5A + S-Adenosyl-L-homocysteine (R05810, EC 2.1.1.271). Catalysed by precorrin-4/cobalt-precorrin-4 C11-methyltransferase: cobM.
- Cobalt-precorrin 5B <=> Cobalt-precorrin 6. Cobalt-precorrin 5B + S-Adenosyl-L-methionine <=> Cobalt-precorrin 6 + S-Adenosyl-L-homocysteine (R07773, EC 2.1.1.195). Catalysed by cobalt-precorrin-5B (C1)-methyltransferase: EIZ62_15625.
- Cobalt-precorrin 6 <=> Cobalt-dihydro-precorrin 6. Cobalt-precorrin 6 + NADH + H+ <=> Cobalt-dihydro-precorrin 6 + NAD+ (R05812, EC 1.3.1.106). Catalysed by precorrin-6A/cobalt-precorrin-6A reductase: EIZ62_15620.
- Cobalt-dihydro-precorrin 6 <=> Cobalt-precorrin 7. Cobalt-dihydro-precorrin 6 + S-Adenosyl-L-methionine <=> Cobalt-precorrin 7 + S-Adenosyl-L-homocysteine + CO2 (R07774, EC 2.1.1.196). Catalysed by precorrin-6B C5,15-methyltransferase / cobalt-precorrin-6B C5,C15-methyltransferase: cbiE.
- Cobalt-precorrin 7 <=> Cobalt-precorrin 8. Cobalt-precorrin 7 + S-Adenosyl-L-methionine <=> Cobalt-precorrin 8 + S-Adenosyl-L-homocysteine (R07775, EC 2.1.1.289). Catalysed by precorrin-6B C5,15-methyltransferase / cobalt-precorrin-6B C5,C15-methyltransferase: cbiE.
- Cobalt-precorrin 8 <=> Cobyrinate (R05814, EC 5.4.99.60). Catalysed by precorrin-8X/cobalt-precorrin-8 methylmutase: EIZ62_15595.
- Cobyrinate <=> Cob(II)yrinate a,c diamide. Cobyrinate + 2 L-Glutamine + 2 ATP + 2 H2O <=> Cob(II)yrinate a,c diamide + 2 L-Glutamate + 2 ADP + 2 Orthophosphate (R05815, EC 6.3.5.11). Catalysed by cobyrinic acid a,c-diamide synthase: EIZ62_25840.
- trans-Anhydromevalonate 5-phosphate <=> Isopentenyl phosphate. trans-Anhydromevalonate 5-phosphate <=> Isopentenyl phosphate + CO2 (R12895, EC 4.1.1.126). Catalysed by flavin prenyltransferase: EIZ62_13660.
- Chorismate <=> 2-Amino-2-deoxyisochorismate. 2-Amino-2-deoxyisochorismate + L-Glutamate <=> Chorismate + L-Glutamine (R08956, EC 2.6.1.86). Catalysed by 2-amino-4-deoxychorismate synthase: EIZ62_24520.
- 5-Methylphenazine-1-carboxylate <=> Pyocyanine. 5-Methylphenazine-1-carboxylate + NADH + Oxygen <=> Pyocyanine + NAD+ + CO2 + H2O (R11346, EC 1.14.13.218). Catalysed by 5-methylphenazine-1-carboxylate 1-monooxygenase: EIZ62_09255.
- Dolichyl phosphate D-mannose + [Protein]-L-serine <=> (Man)1 (Ser/Thr)1. Dolichyl phosphate D-mannose + [Protein]-L-serine <=> Dolichyl phosphate + G13027 (R07620, EC 2.4.1.109). Catalysed by dolichyl-phosphate-mannose-protein mannosyltransferase: EIZ62_19555.

Name of this pathway: Metabolic pathways - Streptomyces ficellus
KEGG pathway sfic01100
